Nucleotide Metabolism in an organism or community that the file does not name
Subsystem of C3M10 (sirno/niche_expansion_data), a genome-scale metabolic model of an organism or community that the file does not name. It holds 3 reactions and 4 genes.
The model file names no subsystems; reactions are grouped by the subsystem or pathway that their identifiers have in BiGG, VMH, KEGG or MetaCyc, so a group may be only a fragment of its pathway.

1. Adenylate kinase (Inorganic triphosphate), EC 2.7.4.3
   AMP + Inorganic triphosphate <-> ADP + Diphosphate  (cytosol)
   Genes: SEED_fig_6666666_304727_peg_2140 or SEED_fig_6666666_304727_peg_3881

2. CTP synthase  NH3, EC 6.3.4.2
   ATP + Ammonium + UTP -> ADP + CTP + 2 H+ + Phosphate  (cytosol)
   Genes: SEED_fig_6666666_304727_peg_4637

3. 5-Methylcytosine aminohydrolase, EC 3.5.4.1
   H+ + H2O + 5-Methylcytosine <-> Ammonium + Thymine  (cytosol)
   Genes: SEED_fig_6666666_304727_peg_4723

Genes: SEED_fig_6666666_304727_peg_2140, SEED_fig_6666666_304727_peg_3881, SEED_fig_6666666_304727_peg_4637, SEED_fig_6666666_304727_peg_4723